One subsystem of ecModel_batch (SysBioChalmers/EnzymeConstrained_humanModels), a genome-scale metabolic model of Homo sapiens: 3 reactions and 1 gene.

1. Carbon-Dioxide:Ammonia Ligase (ADP-Forming, Carbamate-Phosphorylating)  (No1)
   2 ATP [mitochondria] + CO2 [mitochondria] + H2O [mitochondria] + NH4+ [mitochondria] + 0.0053419 prot_P31327 [extracellular] → 2 ADP [mitochondria] + carbamoyl-phosphate [mitochondria] + 3 H+ [mitochondria] + Pi [mitochondria]
   Genes: CPS1

2. RE0691, EC 2.6.1.82
   4-aminobutanal → 1-pyrroline + H2O  (cytosol)

3. RE0691C (reversible), EC 2.6.1.82
   1-pyrroline + H2O → 4-aminobutanal  (cytosol)

Subsystem: Urea cycle